Cardiolipin Biosynthesis CL(i-14:0/i-17:0/a-15:0/i-20:0)[rac] (PW477107)

Organism: Homo sapiens
Category: Metabolic

Reactions among these elements
1. Dihydroxyacetone phosphate + NADH => Glycerol 3-phosphate + NAD; enzyme: Glycerol-3-phosphate dehydrogenase [NAD(+)], cytoplasmic (GPD1)
2. Isotetradecanoyl-CoA + Glycerol 3-phosphate => Coenzyme A + LysoPA(i-14:0/0:0); enzyme: Glycerol-3-phosphate acyltransferase (GPAM)
3. LysoPA(i-14:0/0:0) + Isoheptadecanoyl-CoA => PA(i-14:0/i-17:0) + Coenzyme A; enzyme: 1-Acyl-sn-glycerol-3-phosphate acyltransferase epsilon (AGPAT5)
4. Cytidine triphosphate + PA(i-14:0/i-17:0) => Pyrophosphate + CDP-DG(i-14:0/i-17:0); enzyme: Phosphatidate cytidylyltransferase 2 (CDS2)
5. CDP-DG(i-14:0/i-17:0) + Glycerol 3-phosphate => PGP(i-14:0/i-17:0) + Cytidine monophosphate; enzyme: CDP-diacylglycerol--glycerol-3-phosphate 3-phosphatidyltransferase, mitochondrial (PGS1)

Proteins
Glycerol-3-phosphate dehydrogenase [NAD(+)], cytoplasmic (GPD1, P21695); 1-Acyl-sn-glycerol-3-phosphate acyltransferase epsilon (AGPAT5, Q9NUQ2); Phosphatidate cytidylyltransferase 2 (CDS2, O95674); CDP-diacylglycerol--glycerol-3-phosphate 3-phosphatidyltransferase, mitochondrial (PGS1, Q32NB8); Phosphatidylglycerophosphatase and protein-tyrosine phosphatase 1 (PTPMT1, Q8WUK0); Cardiolipin synthase (CRLS1, Q9UJA2); Glycerol-3-phosphate acyltransferase

Genes in the diagram
GPAM

Metabolites
CDP-DG(a-15:0/i-20:0); CDP-DG(i-14:0/i-17:0); Coenzyme A; Cytidine monophosphate; Cytidine triphosphate; Dihydroxyacetone phosphate; Glycerol 3-phosphate; Hydrogen Ion; Isoheptadecanoyl-CoA; Isotetradecanoyl-CoA; LysoPA(i-14:0/0:0); NAD; NADH; PA(i-14:0/i-17:0); PG(16:0/16:0); PGP(i-14:0/i-17:0); Phosphate; Pyrophosphate; Water

Description
Cardiolipin (CL) is an important component of the inner mitochondrial membrane where it constitutes about 20% of the total lipid composition. It is essential for the optimal function of numerous enzymes that are involved in mitochondrial energy metabolism (Wikipedia). Cardiolipin biosynthesis occurs mainly in the mitochondria, but there also exists an alternative synthesis route for CDP-diacylglycerol that takes place in the endoplasmic reticulum. This second route may supplement this pathway. All membrane-localized enzymes are coloured dark green in the image. First, dihydroxyacetone phosphate (or glycerone phosphate) from glycolysis is used by the cytosolic enzyme glycerol-3-phosphate dehydrogenase [NAD(+)] to synthesize sn-glycerol 3-phosphate. Second, the mitochondrial outer membrane enzyme glycerol-3-phosphate acyltransferase esterifies an acyl-group to the sn-1 position of sn-glycerol 3-phosphate to form 1-acyl-sn-glycerol 3-phosphate (lysophosphatidic acid or LPA). Third, the enzyme 1-acyl-sn-glycerol-3-phosphate acyltransferase converts LPA into phosphatidic acid (PA or 1,2-diacyl-sn-glycerol 3-phosphate) by esterifying an acyl-group to the sn-2 position of the glycerol backbone. PA is then transferred to the inner mitochondrial membrane to continue cardiolipin synthesis. Fourth, magnesium-dependent phosphatidate cytidylyltransferase catalyzes the conversion of PA into CDP-diacylglycerol. Fifth, CDP-diacylglycerol--glycerol-3-phosphate 3-phosphatidyltransferase synthesizes phosphatidylglycerophosphate (PGP). Sixth, phosphatidylglycerophosphatase and protein-tyrosine phosphatase dephosphorylates PGP to form phosphatidylglycerol (PG). Last, cardiolipin synthase catalyzes the synthesis of cardiolipin by transferring a phosphatidyl group from a second CDP-diacylglycerol to PG. It requires a divalent metal cation cofactor.

References
PMID 16678169, PMID 21173190, PMID 22409430, PMID 16460752